Pathway: Amino sugar and nucleotide sugar metabolism - Streptococcus suis TL13 (serotype 16)
KEGG pathway ssut00520
Organism: Streptococcus suis TL13 (serotype 16) (Prokaryotes > Bacteria > Bacilli > Streptococcus)
The steps and any description are KEGG's general ones. This genome's genes are matched to them by orthology.
Class: Metabolism > Glycan biosynthesis and metabolism

UDP-MurNAc biosynthesis, Fru-6P => UDP-MurNAc (module M00995, complete in this genome)
1) D-Fructose 6-phosphate => D-Glucosamine 6-phosphate. L-Glutamine + D-Fructose 6-phosphate <=> L-Glutamate + D-Glucosamine 6-phosphate (R00768, EC 2.6.1.16). Catalysed by glutamine---fructose-6-phosphate transaminase (isomerizing): glmS (TL13_1222).
2) D-Glucosamine 6-phosphate <=> alpha-D-Glucosamine 1-phosphate. alpha-D-Glucosamine 1-phosphate <=> D-Glucosamine 6-phosphate (R02060, EC 5.4.2.10). Catalysed by phosphoglucosamine mutase: TL13_1283.
3) alpha-D-Glucosamine 1-phosphate => N-Acetyl-alpha-D-glucosamine 1-phosphate. Acetyl-CoA + alpha-D-Glucosamine 1-phosphate <=> CoA + N-Acetyl-alpha-D-glucosamine 1-phosphate (R05332, EC 2.3.1.157). Catalysed by bifunctional UDP-N-acetylglucosamine pyrophosphorylase / glucosamine-1-phosphate N-acetyltransferase: glmU (TL13_1388).
4) N-Acetyl-alpha-D-glucosamine 1-phosphate => UDP-N-acetyl-alpha-D-glucosamine. UTP + N-Acetyl-alpha-D-glucosamine 1-phosphate <=> Diphosphate + UDP-N-acetyl-alpha-D-glucosamine (R00416, EC 2.7.7.23). Catalysed by bifunctional UDP-N-acetylglucosamine pyrophosphorylase / glucosamine-1-phosphate N-acetyltransferase: glmU.
5) UDP-N-acetyl-alpha-D-glucosamine => UDP-N-acetyl-3-(1-carboxyvinyl)-D-glucosamine. Phosphoenolpyruvate + UDP-N-acetyl-alpha-D-glucosamine <=> UDP-N-acetyl-3-(1-carboxyvinyl)-D-glucosamine + Orthophosphate (R00660, EC 2.5.1.7). Catalysed by UDP-N-acetylglucosamine 1-carboxyvinyltransferase: murZ (TL13_0797), nurZ (TL13_1421).
6) UDP-N-acetyl-3-(1-carboxyvinyl)-D-glucosamine => UDP-N-acetylmuramate. UDP-N-acetylmuramate + NAD+ <=> UDP-N-acetyl-3-(1-carboxyvinyl)-D-glucosamine + NADH + H+ (R03191, EC 1.3.1.98). Catalysed by UDP-N-acetylmuramate dehydrogenase: murB (TL13_1010). Alternatively: UDP-N-acetylmuramate + NADP+ <=> UDP-N-acetyl-3-(1-carboxyvinyl)-D-glucosamine + NADPH + H+ (R03192, EC 1.3.1.98). Catalysed by UDP-N-acetylmuramate dehydrogenase: murB.

UDP-Glc biosynthesis, Glc => UDP-Glc (module M00549, complete in this genome)
1) alpha-D-Glucose => alpha-D-Glucose 6-phosphate. ATP + alpha-D-Glucose <=> ADP + alpha-D-Glucose 6-phosphate (R01786, EC 2.7.1.2). Catalysed by glucokinase: glkA (TL13_0985).
2) alpha-D-Glucose 6-phosphate <=> D-Glucose 1-phosphate. D-Glucose 1-phosphate <=> alpha-D-Glucose 6-phosphate (R00959, EC 5.4.2.2). Catalysed by phosphoglucomutase: pgmA (TL13_1096).
3) D-Glucose 1-phosphate <=> UDP-glucose. UTP + D-Glucose 1-phosphate <=> Diphosphate + UDP-glucose (R00289, EC 2.7.7.9). Catalysed by UTP--glucose-1-phosphate uridylyltransferase: hasC (TL13_1846).

UDP-Gal biosynthesis, Gal => UDP-Gal (module M00554, complete in this genome)
1) alpha-D-Galactose => alpha-D-Galactose 1-phosphate. ATP + alpha-D-Galactose <=> ADP + alpha-D-Galactose 1-phosphate (R01092, EC 2.7.1.6). Catalysed by galactokinase: galK (TL13_0395).
2) alpha-D-Galactose 1-phosphate <=> UDP-alpha-D-galactose. UDP-glucose + alpha-D-Galactose 1-phosphate <=> D-Glucose 1-phosphate + UDP-alpha-D-galactose (R00955, EC 2.7.7.12). Catalysed by UDPglucose--hexose-1-phosphate uridylyltransferase: galT (TL13_0396).

UDP-Galf biosynthesis, UDP-Glc => UDP-Galf (module M01004, complete in this genome)
1) UDP-glucose <=> UDP-alpha-D-galactose (R00291, EC 5.1.3.2). Catalysed by UDP-glucose 4-epimerase: galE (TL13_1246).
2) UDP-alpha-D-galactose <=> UDP-alpha-D-galactofuranose (R00505, EC 5.4.99.9). Catalysed by UDP-galactopyranose mutase: glf (TL13_1175), cps16W (TL13_1184).

Further reactions
* D-Fructose 6-phosphate <=> D-Mannose 6-phosphate. D-Mannose 6-phosphate <=> D-Fructose 6-phosphate (R00772, EC 5.3.1.8). Catalysed by mannose-6-phosphate isomerase: TL13_1410.
* D-Glucosamine 6-phosphate => D-Fructose 6-phosphate. D-Glucosamine 6-phosphate + H2O <=> D-Fructose 6-phosphate + Ammonia (R00765, EC 3.5.99.6). Catalysed by glucosamine-6-phosphate deaminase: nagA (TL13_1153).
* N-Acetyl-D-mannosamine 6-phosphate <=> N-Acetyl-D-glucosamine 6-phosphate. N-Acetyl-D-glucosamine 6-phosphate <=> N-Acetyl-D-mannosamine 6-phosphate (R02087, EC 5.1.3.9). Catalysed by N-acylglucosamine-6-phosphate 2-epimerase: TL13_0575.
* N-Acetyl-D-glucosamine 6-phosphate => D-Glucosamine 6-phosphate. N-Acetyl-D-glucosamine 6-phosphate + H2O <=> D-Glucosamine 6-phosphate + Acetate (R02059, EC 3.5.1.25). Catalysed by N-acetylglucosamine-6-phosphate deacetylase: TL13_0730.
* Chitobiose => N-Acetyl-D-glucosamine. Chitobiose + H2O <=> 2 N-Acetyl-D-glucosamine (R00022, EC 3.2.1.52). Catalysed by beta-N-acetylhexosaminidase: TL13_0809, TL13_0810, TL13_1469; hexosaminidase: TL13_1157, TL13_1718.
* alpha-D-Glucose 6-phosphate <=> beta-D-Fructose 6-phosphate (R02740, EC 5.3.1.9). Catalysed by glucose-6-phosphate isomerase: pgi (TL13_1853).
* alpha-D-Glucose 6-phosphate <=> D-Fructose 6-phosphate (R13199, EC 5.3.1.9). Catalysed by glucose-6-phosphate isomerase: pgi.
* D-Glucose 1-phosphate <=> ADP-glucose. ATP + D-Glucose 1-phosphate <=> Diphosphate + ADP-glucose (R00948, EC 2.7.7.27). Catalysed by glucose-1-phosphate adenylyltransferase: glgD (TL13_0910), glgC (TL13_0911).
* D-Glucose 1-phosphate => dTDP-glucose. dTTP + D-Glucose 1-phosphate <=> Diphosphate + dTDP-glucose (R02328, EC 2.7.7.24). Catalysed by glucose-1-phosphate thymidylyltransferase: TL13_0695.
* UDP-L-arabinose <=> UDP-L-arabinofuranose (R09009, EC 5.4.99.9). Catalysed by UDP-galactopyranose mutase: glf, cps16W.
* D-Mannose => D-Mannose 6-phosphate. Protein N(pi)-phospho-L-histidine + D-Mannose <=> Protein histidine + D-Mannose 6-phosphate (R02630, EC 2.7.1.191). Catalysed by mannose PTS system EIIA component: TL13_0485; mannose PTS system EIIAB component: manK (TL13_0482), manL (TL13_1578); mannose PTS system EIIC component: galM (TL13_0483), manM (TL13_1579); mannose PTS system EIID component: galN (TL13_0484), manN (TL13_1580).
* D-Fructose => D-Fructose 6-phosphate. ATP + D-Fructose <=> ADP + D-Fructose 6-phosphate (R00760, EC 2.7.1.4). Catalysed by fructokinase: scrK (TL13_1606).
* D-Glucose => alpha-D-Glucose 6-phosphate. Protein N(pi)-phospho-L-histidine + D-Glucose <=> Protein histidine + alpha-D-Glucose 6-phosphate (R02738, EC 2.7.1.199). Catalysed by glucose PTS system EIICB or EIICBA component: TL13_0576.

Compounds on the reference map, across all species
UDP-glucose; D-Glucose; UDP-N-acetyl-alpha-D-glucosamine; UDP-alpha-D-galactose; D-Fructose 6-phosphate; D-Fructose; GDP-mannose; D-Glucose 1-phosphate; N-Acetyl-D-glucosamine; D-Mannose; UDP-glucuronate; D-Xylose; UDP-D-xylose; D-Glucuronate; UDP-N-acetyl-D-galactosamine; D-Arabinose; L-Arabinose; alpha-D-Glucose; D-Mannose 6-phosphate; GDP-L-fucose; D-Glucosamine; D-Galacturonate; D-Glucosamine 6-phosphate; N-Acetyl-D-glucosamine 6-phosphate; GDP-glucose; alpha-D-Galactose 1-phosphate; Chitin; ADP-glucose; CDP-glucose; UDP-D-galacturonate; D-Mannose 1-phosphate; N-Acetyl-D-mannosamine; alpha-D-Glucose 6-phosphate; Pectin; Chitosan; dTDP-glucose; UDP-L-arabinose; GDP-D-mannuronate; alpha-D-Galactose; L-Fucose; UDP-N-acetylmuramate; N-Acetyl-D-galactosamine; UDP-N-acetyl-D-mannosamine; UDP-apiose; Chitobiose; D-Galactosamine; GDP-L-galactose; 1,4-beta-D-Xylan; Arabinan; N-Acetylmuramate; L-Fucose 1-phosphate; UDP-alpha-D-galactofuranose; alpha-D-Xylose 1-phosphate; beta-L-Arabinose 1-phosphate; 1-Phospho-alpha-D-galacturonate; N-Acetyl-D-mannosamine 6-phosphate; N-Acetyl-alpha-D-glucosamine 1-phosphate; UDP-N-acetyl-3-(1-carboxyvinyl)-D-glucosamine; D-Glucuronate 1-phosphate; D-Glucosaminide; alpha-D-Glucosamine 1-phosphate; N-Acetyl-D-galactosamine 6-phosphate; D-Galactosamine 6-phosphate; UDP-6-sulfoquinovose; GDP-L-gulose; alpha-D-Arabinopyranose 1-phosphate; N-Acetylmuramic acid 6-phosphate; GDP-D-arabinopyranose; N-Acetyl-alpha-D-galactosamine 1-phosphate; UDP-L-arabinofuranose; 1,6-Anhydro-N-acetyl-beta-muramate; N-Acetylmuramic acid alpha-1-phosphate; alpha-D-Galactosamine 1-phosphate

Modules complete in this genome
* UDP-Glc biosynthesis, Glc => UDP-Glc (M00549)
* UDP-Gal biosynthesis, Gal => UDP-Gal (M00554)
* UDP-GlcNAc biosynthesis, prokaryotes, Fru-6P => UDP-GlcNAc (M00909)
* UDP-MurNAc biosynthesis, Fru-6P => UDP-MurNAc (M00995)
* UDP-Galf biosynthesis, UDP-Glc => UDP-Galf (M01004)

Related pathways
* Glycolysis / Gluconeogenesis; Pentose and glucuronate interconversions; Fructose and mannose metabolism; Galactose metabolism; Ascorbate and aldarate metabolism; Starch and sucrose metabolism; Streptomycin biosynthesis; Polyketide sugar unit biosynthesis; Acarbose and validamycin biosynthesis; Biosynthesis of various nucleotide sugars; Peptidoglycan biosynthesis
